One subsystem of AGORA2 Yersinia pseudotuberculosis PB1, a genome-scale metabolic model of Yersinia pseudotuberculosis PB1, version 2.01: 76 reactions and 68 genes.

1. 2,3-Cyclic UMP 3-nucleotidohydrolase, EC 3.1.4.16
   2,3-cyclic UMP(1-) + H2O -> 3-UMP(2-) + H+  (cytosol)
   Genes: EL213_RS18455 or BZ16_RS20560
   MetaNetX MNXR34

2. 2,3-Cyclic CMP 3-nucleotidohydrolase, EC 3.1.4.16
   2,3-Cyclic CMP + H2O -> 3-cmp + H+  (cytosol)
   Genes: BZ16_RS20560 or EL213_RS18455
   MetaNetX MNXR35

3. 2,3-Cyclic AMP 3-nucleotidohydrolase, EC 3.1.4.16
   2,3-Cyclic AMP + H2O -> 3-AMP(2-) + H+  (cytosol)
   Genes: EL213_RS18455 or BZ16_RS20560
   MetaNetX MNXR36

4. 2,3-Cyclic GMP 3-nucleotidohydrolase, EC 3.1.4.16
   2,3-Cyclic GMP + H2O -> 3-GMP + H+  (cytosol)
   Genes: EL213_RS18455 or BZ16_RS20560
   MetaNetX MNXR37

5. Adenylate Kinase, EC 2.7.4.3
   AMP + ATP <-> 2 ADP  (cytosol)
   Genes: 502801.6.1126_17.peg
   Rhea 12976; KEGG R00127; MetaNetX MNXR95450

6. Adentylate Kinase (GTP), EC 2.7.4.10, 2.7.4.4
   AMP + GTP <-> ADP + GDP  (cytosol)
   Genes: 502801.6.1126_17.peg
   MetaNetX MNXR95452

7. Adenylate Cyclase, EC 4.6.1.1
   ATP -> 3,5-cyclic AMP(1-) + Diphosphate  (cytosol)
   Genes: (cyaB or BZ16_RS14815 or BZ16_RS19120 or BZ16_RS03665 or WP_002211468.1) or (WP_002211468.1 or BZ16_RS03665 or cyaB or BZ16_RS19120 or BZ16_RS14815)
   Rhea 15392; KEGG R00089; MetaNetX MNXR95444

8. 3, 5-Cyclic-Nucleotide Phosphodiesterase, EC 3.1.4.17, 3.1.4.53
   3,5-cyclic AMP(1-) + H2O -> AMP + H+  (cytosol)
   Genes: EL213_RS05415 or BZ16_RS14745 or BZ16_RS12140
   Rhea 25280; KEGG R00191; MetaNetX MNXR95886

9. Adenosine Kinase, EC 2.7.1.20, 2.7.1.74
   Adenosine + ATP -> ADP + AMP + H+  (cytosol)
   Genes: EL213_RS00765 or (coaE or BZ16_RS00735)
   Rhea 20827; KEGG R00185; MetaNetX MNXR95456

10. ADPribose Diphosphatase, EC 3.6.1.13
   ADPribose + H2O -> AMP + 2 H+ + alpha-D-Ribose 5-phosphate  (cytosol)
   Genes: EL213_RS13415 or BZ16_RS14755
   MetaNetX MNXR95480

11. AMP nucleosidase, EC 3.2.2.4
   AMP + H2O -> Adenine + alpha-D-Ribose 5-phosphate  (cytosol)
   Genes: WP_002223601.1 or BZ16_RS08480
   MetaNetX MNXR68363

12. Purine-Nucleoside Phosphorylase (Adenosine), EC 2.4.2.1
   Adenosine + phosphate <-> Adenine + alpha-D-Ribose 1-phosphate  (cytosol)
   Genes: BZ16_RS21255 or BZ16_RS03540 or (xapA or deoD)
   Rhea 27645; KEGG R01561; MetaNetX MNXR103343

13. Purine-Nucleoside Phosphorylase (Xanthosine), EC 2.4.2.-, 2.4.2.1
   phosphate + xanthosine <-> alpha-D-Ribose 1-phosphate + Xanthine  (cytosol)
   Genes: BZ16_RS21255 or BZ16_RS03540 or (xapA or deoD)
   Rhea 27641; KEGG R02297; MetaNetX MNXR103349

14. Ap4A hydrolase, EC 3.6.1.41
   P(1),P(4)-bis(5-adenosyl) tetraphosphate(4-) + H2O -> 2 ADP + 2 H+  (cytosol)
   Genes: BZ16_RS21495
   MetaNetX MNXR734

15. 3, 5-Bisphosphate Nucleotidase, EC 3.1.3.7, 3.1.3.97
   H2O + adenosine 3,5-bismonophosphate(4-) -> AMP + phosphate  (cytosol)
   Genes: BZ16_RS20565
   Rhea 10043; KEGG R00188; MetaNetX MNXR96321

16. 3,5-Cyclic-nucleotide 5-nucleotidohydrolase
   3,5-Cyclic nucleotide + H2O <-> Nucleoside 5-phosphate  (cytosol)
   Genes: BZ16_RS14745 or EL213_RS05415 or BZ16_RS12140

17. ATPcytidine 5-Phosphotransferase, EC 2.7.1.213, 2.7.1.48
   ATP + Cytidine -> ADP + CMP + H+  (cytosol)
   Genes: BZ16_RS05355 or udk
   Rhea 24677; KEGG R00513; MetaNetX MNXR97041

18. cytidine kinase (GTP), EC 2.7.1.213, 2.7.1.48
   Cytidine + GTP -> CMP + GDP + H+  (cytosol)
   Genes: BZ16_RS05355 or udk
   Rhea 28165; KEGG R00517; MetaNetX MNXR97042

19. Cytidylate Kinase (CMP), EC 2.7.4.14, 2.7.4.25
   ATP + CMP <-> ADP + CDP  (cytosol)
   Genes: cmk or BZ16_RS04710
   Rhea 11603; KEGG R00512; MetaNetX MNXR97047

20. adenylate kinase (CTP)
   AMP + CTP <-> ADP + CDP  (cytosol)
   Genes: 502801.6.1126_17.peg

21. Nucleoside-Diphosphate Kinase (ATP:CDP), EC 2.7.4.6
   ATP + CDP <-> ADP + CTP  (cytosol)
   Genes: BZ16_RS11800 or ndk
   Rhea 25240; KEGG R00570; MetaNetX MNXR101936

22. dCTP deaminase, EC 3.5.4.13
   CTP + H2O + H+ -> Ammonium + UTP  (cytosol)
   Genes: BZ16_RS05360 or dcd
   MetaNetX MNXR82167

23. CTP Synthase (NH3), EC 6.3.4.2
   ATP + Ammonium + UTP -> ADP + CTP + 2 H+ + phosphate  (cytosol)
   Genes: BZ16_RS01000 or (BZ16_RS05580 or argG)
   Rhea 16600; KEGG R00571; MetaNetX MNXR96944

24. ribonucleoside-triphosphate reductase (CTP), EC 1.17.4.2
   CTP + Reduced thioredoxin -> dCTP + H2O + Oxidized thioredoxin  (cytosol)
   Genes: BZ16_RS20950
   KEGG R02022; MetaNetX MNXR104076

25. adenylate kinase (dCTP)
   AMP + dCTP <-> ADP + dCDP  (cytosol)
   Genes: 502801.6.1126_17.peg

26. Cytidylate Kinase (dCMP), EC 2.7.4.13, 2.7.4.14, 2.7.4.25
   ATP + dCMP <-> ADP + dCDP  (cytosol)
   Genes: BZ16_RS04710 or cmk
   Rhea 25097; KEGG R01665; MetaNetX MNXR97053

27. Nucleoside-Diphosphate Kinase (ATP:dCDP), EC 2.7.4.6
   ATP + dCDP <-> ADP + dCTP  (cytosol)
   Genes: BZ16_RS11800 or ndk
   Rhea 27681; KEGG R02326; MetaNetX MNXR101939

28. dCTP deaminase, EC 3.5.4.13
   dCTP + H2O + H+ -> dUTP + Ammonium  (cytosol)
   Genes: BZ16_RS05360 or dcd
   Rhea 22683; KEGG R02325; MetaNetX MNXR97201

29. adenylate kinase (dUTP)
   AMP + dUTP <-> ADP + dUDP  (cytosol)
   Genes: 502801.6.1126_17.peg

30. Nucleoside-Diphosphate Kinase (ATP:dUDP), EC 2.7.4.6
   ATP + dUDP <-> ADP + dUTP  (cytosol)
   Genes: BZ16_RS11800 or ndk
   Rhea 28585; KEGG R02331; MetaNetX MNXR101938

31. ATP:dUMP Phosphotransferase, EC 3.2.1.18
   ATP + dUMP <-> ADP + dUDP  (cytosol)
   Genes: BZ16_RS20900 or WP_002209000.1 or BZ16_RS18280
   MetaNetX MNXR70065

32. UTPcytidine 5-phosphotransferase, EC 2.7.1.48
   Cytidine + UTP -> CMP + H+ + UDP  (cytosol)
   Genes: BZ16_RS05355 or udk
   MetaNetX MNXR73672

33. Nucleoside-Diphosphate Kinase (ATP:UDP), EC 2.7.4.6
   ATP + UDP <-> ADP + UTP  (cytosol)
   Genes: 502801.6.3215_16.peg
   Rhea 25101; KEGG R00156; MetaNetX MNXR101935

34. ribonucleoside-triphosphate reductase (UTP), EC 1.17.4.2
   Reduced thioredoxin + UTP -> dUTP + H2O + Oxidized thioredoxin  (cytosol)
   Genes: BZ16_RS20950
   KEGG R02023; MetaNetX MNXR104079

35. Uridine triphosphate:AMP phosphotransferase, EC 2.7.4.10
   AMP + UTP <-> ADP + UDP  (cytosol)
   Genes: 502801.6.1126_17.peg
   MetaNetX MNXR73615

36. Ribonucleoside-Diphosphate Reductase (CDP), EC 1.17.4.1
   CDP + Reduced thioredoxin -> dCDP + H2O + Oxidized thioredoxin  (cytosol)
   Genes: BZ16_RS03830 or (BZ16_RS12385 and BZ16_RS12380 and BZ16_RS12390) or BZ16_RS03835
   KEGG R02024; MetaNetX MNXR104064

37. Deoxyadenosine Deaminase, EC 3.5.4.4
   2-deoxyadenosine + H2O + H+ -> Deoxyinosine + Ammonium  (cytosol)
   Genes: add or BZ16_RS08300
   Rhea 28193; KEGG R02556; MetaNetX MNXR97076

38. Deoxyguanylate Kinase (dGMP:ATP), EC 2.7.4.12, 2.7.4.13, 2.7.4.8
   ATP + dGMP <-> ADP + dGDP  (cytosol)
   Genes: (WP_002209000.1 or BZ16_RS20900 or BZ16_RS18280) or (WP_002209000.1 or BZ16_RS20900 or BZ16_RS18280)
   Rhea 12700; KEGG R02090; MetaNetX MNXR97320

39. adenylate kinase (dGTP)
   AMP + dGTP <-> ADP + dGDP  (cytosol)
   Genes: 502801.6.1126_17.peg

40. Nucleoside-Diphosphate Kinase (ATP:dGDP), EC 2.7.4.6
   ATP + dGDP <-> ADP + dGTP  (cytosol)
   Genes: BZ16_RS11800 or ndk
   Rhea 27693; KEGG R01857; MetaNetX MNXR96118

41. Nucleoside triphosphate tripolyhydrolase, EC 3.1.5.1
   dGTP + H2O -> Deoxyguanosine + triphosphate(5-)  (cytosol)
   Genes: dgt
   MetaNetX MNXR69563

42. adenylate kinase (Inorganic triphosphate), EC 2.7.4.3
   AMP + triphosphate(5-) <-> ADP + Diphosphate  (cytosol)
   Genes: BZ16_RS02310 or adk
   MetaNetX MNXR480

43. Deoxyuridine Kinase (ATP:Deoxyuridine), EC 2.7.1.145, 2.7.1.21
   ATP + Deoxyuridine -> ADP + dUMP + H+  (cytosol)
   Genes: (EL213_RS09765 or BZ16_RS07910) or cysC
   Rhea 28209; KEGG R02099; MetaNetX MNXR97817

44. Thymidylate Synthase, EC 2.1.1.45
   dUMP + 5,10-Methylenetetrahydrofolate -> 7,8-Dihydrofolate + dTMP  (cytosol)
   Genes: 502801.6.3431_20.peg
   KEGG R02101; MetaNetX MNXR104889

45. DTMP Kinase, EC 2.7.4.12, 2.7.4.13, 2.7.4.9
   ATP + dTMP -> ADP + dTDP  (cytosol)
   Genes: BZ16_RS09800 or WP_011192604.1
   Rhea 13520; KEGG R02094; MetaNetX MNXR97804

46. adenylate kinase (dTTP)
   AMP + dTTP <-> ADP + dTDP  (cytosol)
   Genes: 502801.6.1126_17.peg

47. Nucleoside-Diphosphate Kinase (ATP:dTDP), EC 2.7.4.6
   ATP + dTDP <-> ADP + dTTP  (cytosol)
   Genes: BZ16_RS11800 or ndk
   Rhea 27685; KEGG R02093; MetaNetX MNXR101937

48. Deoxyuridine Phosphorylase, EC 2.4.2.1, 2.4.2.2, 2.4.2.3, 2.4.2.4
   Deoxyuridine + phosphate <-> 2-Deoxy-D-ribose 1-phosphate + uracil  (cytosol)
   Genes: BZ16_RS21255 or (deoD or xapA)
   Rhea 22827; KEGG R02484; MetaNetX MNXR97818

49. guanosine kinase, EC 2.7.1.73
   ATP + Guanosine -> ADP + GMP + H+  (cytosol)
   Genes: BZ16_RS02415
   MetaNetX MNXR2817

50. Guanylate Kinase (GMP:ATP), EC 2.7.4.8
   ATP + GMP <-> ADP + GDP  (cytosol)
   Genes: (BZ16_RS18280 or BZ16_RS20900 or WP_002209000.1) or (BZ16_RS18280 or WP_002209000.1 or BZ16_RS20900)
   Rhea 20783; KEGG R00332; MetaNetX MNXR100144

51. guanylate kinase (GMPdATP), EC 2.7.4.8
   dATP + GMP <-> dADP + GDP  (cytosol)
   Genes: BZ16_RS18280 or BZ16_RS20900 or WP_002209000.1
   MetaNetX MNXR69139

52. adenylate kinase (dATP)
   AMP + dATP <-> ADP + dADP  (cytosol)
   Genes: 502801.6.1126_17.peg

53. Nucleoside-Diphosphate Kinase (ATP:dADP), EC 2.7.4.6
   ATP + dADP <-> ADP + dATP  (cytosol)
   Genes: BZ16_RS11800 or ndk
   Rhea 27677; KEGG R01137; MetaNetX MNXR101940

54. ATP:AMP Phosphotransferase Ec:2.7.4.11
   ATP + dAMP(2-) <-> ADP + dADP  (cytosol)
   Genes: adk or BZ16_RS02310
   MetaNetX MNXR68634

55. GMP Reductase, EC 1.7.1.7
   GMP + 2 H+ + NADPH -> IMP + NADP+ + Ammonium  (cytosol)
   Genes: 502801.6.780.peg
   Rhea 17188; KEGG R01134; MetaNetX MNXR100382

56. Adenylosuccinate Synthase, EC 6.3.4.4
   L-aspartate + GTP + IMP -> N6-(1,2-Dicarboxyethyl)-AMP + GDP + 2 H+ + phosphate  (cytosol)
   Genes: 502801.6.480.peg
   Rhea 15756; KEGG R01135; MetaNetX MNXR95495

57. IMP Dehydrogenase, EC 1.1.1.205
   H2O + IMP + NAD+ -> H+ + NADH + Xanthosine 5-phosphate  (cytosol)
   Genes: 502801.6.3198_19.peg
   Rhea 11711; KEGG R01130; MetaNetX MNXR100830

58. GMP Synthase, EC 6.3.5.2
   ATP + L-glutamine + H2O + Xanthosine 5-phosphate -> AMP + L-glutamate + GMP + 2 H+ + Diphosphate  (cytosol)
   Genes: 502801.6.3200_17.peg
   Rhea 11683; KEGG R01231; MetaNetX MNXR100384

59. guanosine-5-triphosphate,3-diphosphate diphosphatase, EC 3.6.1.40
   Guanosine 3-diphosphate 5-triphosphate + H2O -> H+ + phosphate + Guanosine 3,5-bis(diphosphate)  (cytosol)
   Genes: BZ16_RS18995
   MetaNetX MNXR69191

60. guanosine-3,5-bis(diphosphate) 3-diphosphatase, EC 3.1.7.2
   H2O + Guanosine 3,5-bis(diphosphate) -> GDP + Diphosphate  (cytosol)
   Genes: BZ16_RS00985 or BZ16_RS18270
   MetaNetX MNXR69771

61. Nucleoside-Diphosphate Kinase (ATP:GDP), EC 2.7.4.6
   ATP + GDP <-> ADP + GTP  (cytosol)
   Genes: BZ16_RS11800 or ndk
   Rhea 27689; KEGG R00330; MetaNetX MNXR96119

62. Nucleoside-Diphosphate Kinase (ATP:DIDP), EC 2.7.4.6
   ATP + dIDP <-> ADP + dITP(4-)  (cytosol)
   Genes: ndk
   Rhea 30942; KEGG R03530; MetaNetX MNXR101934

63. ATP:nucleoside-phosphate phosphotransferase
   ATP + Nucleoside phosphate <-> ADP + Nucleoside diphosphate  (cytosol)
   Genes: BZ16_RS18280 or WP_002209000.1 or BZ16_RS20900

64. 3, 5-Cyclic-Nucleotide Phosphodiesterase, EC 3.1.4.17, 3.1.4.35
   3,5-cyclic GMP(1-) + H2O -> GMP + H+  (cytosol)
   Genes: BZ16_RS12140 or BZ16_RS14745 or EL213_RS05415
   Rhea 16960; KEGG R01234; MetaNetX MNXR100078

65. Ribonucleoside-Diphosphate Reductase (ADP), EC 1.17.4.1
   ADP + Reduced thioredoxin -> dADP + H2O + Oxidized thioredoxin  (cytosol)
   Genes: BZ16_RS03830 or (BZ16_RS12385 and BZ16_RS12390 and BZ16_RS12380) or BZ16_RS03835
   KEGG R02017; MetaNetX MNXR104060

66. Ribonucleoside-Diphosphate Reductase (GDP), EC 1.17.4.1
   GDP + Reduced thioredoxin -> dGDP + H2O + Oxidized thioredoxin  (cytosol)
   Genes: BZ16_RS03830 or (BZ16_RS12385 and BZ16_RS12380 and BZ16_RS12390) or BZ16_RS03835
   KEGG R02019; MetaNetX MNXR104062

67. Ribonucleoside-Diphosphate Reductase (UDP), EC 1.17.4.1
   Reduced thioredoxin + UDP -> dUDP + H2O + Oxidized thioredoxin  (cytosol)
   Genes: BZ16_RS03830 or (BZ16_RS12380 and BZ16_RS12390 and BZ16_RS12385) or BZ16_RS03835
   KEGG R02018; MetaNetX MNXR104066

68. ribonucleoside-triphosphate reductase (ATP), EC 1.17.4.2
   ATP + Reduced thioredoxin -> dATP + H2O + Oxidized thioredoxin  (cytosol)
   Genes: BZ16_RS20950
   KEGG R02014; MetaNetX MNXR104070

69. ribonucleoside-triphosphate reductase (GTP), EC 1.17.4.2
   GTP + Reduced thioredoxin -> dGTP + H2O + Oxidized thioredoxin  (cytosol)
   Genes: BZ16_RS20950
   KEGG R02020; MetaNetX MNXR104073

70. Sulfate Adenylyltransferase, EC 2.7.7.4
   ATP + H+ + sulfate -> 5-adenylyl sulfate(2-) + Diphosphate  (cytosol)
   Genes: 502801.6.856_10.peg or 502801.6.857_9.peg
   KEGG R00529; MetaNetX MNXR104240

71. Adenylyl-Sulfate Kinase, EC 2.7.1.25
   5-adenylyl sulfate(2-) + ATP -> ADP + H+ + Phosphoadenosine phosphosulfate  (cytosol)
   Genes: 502801.6.858.peg
   Rhea 24155; KEGG R00509; MetaNetX MNXR95159

72. Thymidine Kinase (ATP:Thymidine), EC 2.7.1.145, 2.7.1.21
   ATP + Thymidine -> ADP + dTMP + H+  (cytosol)
   Genes: (BZ16_RS07910 or EL213_RS09765) or cysC
   KEGG R01567; MetaNetX MNXR104885

73. UMP Kinase, EC 2.7.4.14, 2.7.4.22, 2.7.4.4
   ATP + UMP <-> ADP + UDP  (cytosol)
   Genes: (BZ16_RS02310 or adk) or (WP_002209000.1 or BZ16_RS20900 or BZ16_RS18280)
   KEGG R00158; MetaNetX MNXR105118

74. Guanosine Aminohydrolase, EC 3.5.4.15
   Guanosine + H2O + H+ <-> Ammonium + xanthosine  (cytosol)
   Genes: BZ16_RS05445
   KEGG R02145; MetaNetX MNXR105466

75. ITPcytidine 5-phosphotransferase, EC 2.7.4.14
   Cytidine + ITP(3-) -> CMP + H+ + IDP(3-)  (cytosol)
   Genes: BZ16_RS04710 or cmk
   MetaNetX MNXR73711

76. Nucleoside-Diphosphate Kinase (ATP:IDP), EC 2.7.4.6
   ATP + IDP(3-) <-> ADP + ITP(3-)  (cytosol)
   Genes: BZ16_RS11800 or ndk
   Rhea 30350; KEGG R00722; MetaNetX MNXR101941

Subsystem: Nucleotide interconversion